Generated by homology with MetaCyc database (JunGeng/Microbiota-D3): 2-carboxy-1,4-naphthoquinol biosynthesis
Organism: Enterococcus faecalis V583
5 reactions and 5 genes.

1. isochorismate synthase;vibriobactin-specific isochorismate synthase (ISOCHORSYN-RXN), EC 5.4.4.2
   chorismate <=> isochorismate  (system)
   Genes: NP_814231.1

2. 2-succinyl-6-hydroxy-2,4-cyclohexadiene-1-carboxylate synthase;2-succinyl-5-enolpyruvyl-6-hydroxy-3-cyclohexene-1-carboxylate synthase (2.5.1.64-RXN), EC 2.2.1.9
   2-oxoglutarate + isochorismate + H+ => CO2 + 2-succinyl-5-enolpyruvoyl-6-hydroxy-3-cyclohexene-1-carboxylate  (system)
   Genes: NP_814232.1

3. o-succinylbenzoate synthase;O-succinylbenzoate synthase (O-SUCCINYLBENZOATE-COA-SYN-RXN), EC 4.2.1.113
   (1R,6R)-6-hydroxy-2-succinylcyclohexa-2,4-diene-1-carboxylate => 2-succinylbenzoate + H2O  (system)
   Genes: NP_814234.1

4. 2-succinylbenzoate--CoA ligase;o-succinylbenzoatemdashCoA ligase;o-succinylbenzoate--CoA ligase;O-succinylbenzoate-CoA ligase (O-SUCCINYLBENZOATE-COA-LIG-RXN), EC 6.2.1.26
   ATP + coenzyme A + 2-succinylbenzoate => AMP + 4-(2'-carboxyphenyl)-4-oxobutyryl-CoA + diphosphate  (system)
   Genes: NP_814230.1

5. 1,4-dihydroxy-2-naphthoyl-CoA synthase (NAPHTHOATE-SYN-RXN), EC 4.1.3.36
   4-(2'-carboxyphenyl)-4-oxobutyryl-CoA + H+ => 1,4-dihydroxy-2-naphthoyl-CoA + H2O  (system)
   Genes: NP_814229.1